Purine metabolism in an organism or community that the file does not name
Subsystem of Model Exported from COBRA Toolbox (duartetorreserick/Genome-scale_metabolic_reconstruction), a genome-scale metabolic model of an organism or community that the file does not name. It holds 5 reactions and 65 genes.
The model file names no subsystems; reactions are grouped by the subsystem or pathway that their identifiers have in BiGG, VMH, KEGG or MetaCyc, so a group may be only a fragment of its pathway.

reaction | equation | compartment | EC | gene rule | PMID
ATP phosphohydrolase (protein-secreting) | H2O + ATP -> H+ + ADP + phosphate | cytosol | 3.6.1.15, 3.6.1.3 | G_PHVUL.010G116600 or G_PHVUL.003G146400 or G_PHVUL.003G172100 or G_PHVUL.003G194800 or G_PHVUL.003G210300 or G_PHVUL.003G256600 or G_PHVUL.009G167100 or G_PHVUL.009G159300 or G_PHVUL.009G048700 or G_PHVUL.009G048600 or G_PHVUL.009G139100 or G_PHVUL.005G042400 or G_PHVUL.005G131600 or G_PHVUL.005G069600 or G_PHVUL.011G084000 or G_PHVUL.011G054900 or G_PHVUL.011G136100 or G_PHVUL.011G043100 or G_PHVUL.011G174800 or G_PHVUL.008G044800 or G_PHVUL.008G290000 or G_PHVUL.008G016200 or G_PHVUL.008G044900 or G_PHVUL.004G024800 or G_PHVUL.004G025000 or G_PHVUL.004G024900 or G_PHVUL.004G024700 or G_PHVUL.004G102900 or G_PHVUL.004G103500 or G_PHVUL.007G106400 or G_PHVUL.007G076300 or G_PHVUL.001G075200 or G_PHVUL.006G145500 or G_PHVUL.006G220700 or G_PHVUL.006G127800 or G_PHVUL.006G115600 or G_PHVUL.006G000500 or G_PHVUL.002G161000 or G_PHVUL.002G294200 or G_PHVUL.002G116601 or G_PHVUL.002G165700 or G_PHVUL.002G166100 or G_PHVUL.002G166000 or G_PHVUL.002G165800 or G_PHVUL.001G099900 or G_PHVUL.001G100100 or G_PHVUL.002G084900 or G_PHVUL.002G120700 | -
ATP pyrophosphohydrolase | H2O + ATP -> H+ + AMP + diphosphate | cytosol | 3.6.1.8 | G_PHVUL.010G082100 or G_PHVUL.003G126800 or G_PHVUL.003G135600 or G_PHVUL.L000462 or G_PHVUL.009G231500 or G_PHVUL.005G165000 or G_PHVUL.011G067900 or G_PHVUL.011G169700 or G_PHVUL.008G013800 or G_PHVUL.007G062500 or G_PHVUL.001G128600 or G_PHVUL.002G303900 or G_PHVUL.007G236950 or G_PHVUL.004G176900 or G_PHVUL.011G014800 or G_PHVUL.003G210800 | -
ATP:carbamate phosphotransferase | ATP + ammonium + hydrogencarbonate <-> H+ + H2O + ADP + carbamoyl phosphate | cytosol | 2.7.2.2 | - | -
ATP pyrophosphohydrolase | H2O + ADP <-> H+ + phosphate + AMP | cytosol | 3.6.1.5 | G_PHVUL.001G099900 or G_PHVUL.001G100100 or G_PHVUL.002G084900 or G_PHVUL.002G120700 | -
Xanthosine-5'-phosphate:ammonia ligase (AMP-forming) | ATP + ammonium + XMP <-> 2 H+ + AMP + diphosphate + GMP | cytosol | - | G_PHVUL.002G290100 | -

Genes: G_PHVUL.010G116600, G_PHVUL.003G146400, G_PHVUL.003G172100, G_PHVUL.003G194800, G_PHVUL.003G210300, G_PHVUL.003G256600, G_PHVUL.009G167100, G_PHVUL.009G159300, G_PHVUL.009G048700, G_PHVUL.009G048600, G_PHVUL.009G139100, G_PHVUL.005G042400, G_PHVUL.005G131600, G_PHVUL.005G069600, G_PHVUL.011G084000, G_PHVUL.011G054900, G_PHVUL.011G136100, G_PHVUL.011G043100, G_PHVUL.011G174800, G_PHVUL.008G044800, G_PHVUL.008G290000, G_PHVUL.008G016200, G_PHVUL.008G044900, G_PHVUL.004G024800, G_PHVUL.004G025000, G_PHVUL.004G024900, G_PHVUL.004G024700, G_PHVUL.004G102900, G_PHVUL.004G103500, G_PHVUL.007G106400, G_PHVUL.007G076300, G_PHVUL.001G075200, G_PHVUL.006G145500, G_PHVUL.006G220700, G_PHVUL.006G127800, G_PHVUL.006G115600, G_PHVUL.006G000500, G_PHVUL.002G161000, G_PHVUL.002G294200, G_PHVUL.002G116601, G_PHVUL.002G165700, G_PHVUL.002G166100, G_PHVUL.002G166000, G_PHVUL.002G165800, G_PHVUL.001G099900, G_PHVUL.001G100100, G_PHVUL.002G084900, G_PHVUL.002G120700, G_PHVUL.010G082100, G_PHVUL.003G126800, G_PHVUL.003G135600, G_PHVUL.L000462, G_PHVUL.009G231500, G_PHVUL.005G165000, G_PHVUL.011G067900, G_PHVUL.011G169700, G_PHVUL.008G013800, G_PHVUL.007G062500, G_PHVUL.001G128600, G_PHVUL.002G303900, G_PHVUL.007G236950, G_PHVUL.004G176900, G_PHVUL.011G014800, G_PHVUL.003G210800, G_PHVUL.002G290100